One subsystem of AGORA2 Blautia torques ERR1204060, a genome-scale metabolic model of Blautia torques ERR1204060, version 2.01: 12 reactions and 23 genes.

reaction | equation | compartment | EC | gene rule | PMID
Carbamoyl-Phosphate Synthase (Glutamine-Hydrolysing) | 2 ATP + L-glutamine + H2O + Bicarbonate -> 2 ADP + Carbamoyl phosphate + L-glutamate + 2 H+ + phosphate | cytosol | 6.3.5.5 | (ERR1204060.contigs.RAST.CDS.1942 or ERR1204060.contigs.RAST.CDS.2701) and ERR1204060.contigs.RAST.CDS.1941 | -
aspartate carbamoyltransferase | L-aspartate + Carbamoyl phosphate -> N-Carbamoyl-L-aspartate + H+ + phosphate | cytosol | 2.1.3.2 | (ERR1204060.contigs.RAST.CDS.457 or ERR1204060.contigs.RAST.CDS.1896) or (ERR1204060.contigs.RAST.CDS.458 or ERR1204060.contigs.RAST.CDS.1897) | -
Dihydroorotase | (S)-dihydroorotate + H2O <-> N-Carbamoyl-L-aspartate + H+ | cytosol | 3.5.2.3 | ERR1204060.contigs.RAST.CDS.1545 | -
CTP Synthase (Glutamine) | ATP + L-glutamine + H2O + UTP -> ADP + CTP + L-glutamate + 2 H+ + phosphate | cytosol | 6.3.4.2 | ERR1204060.contigs.RAST.CDS.1939 | -
dihydoorotic acid dehydrogenase (quinone8) | (S)-dihydroorotate + Ubiquinone-8 -> Orotate + Ubiquinol-8 | cytosol | 1.3.5.2 | ERR1204060.contigs.RAST.CDS.882 and ERR1204060.contigs.RAST.CDS.881 | -
Orotidine-5-phosphate pyrophosphate phosphoribosyltransferase | Orotate + 5-Phospho-alpha-D-ribose 1-diphosphate -> Orotidine 5-phosphate + Diphosphate | cytosol | 2.4.2.10 | ERR1204060.contigs.RAST.CDS.1962 | -
Orotidine-5-Phosphate Decarboxylase | H+ + Orotidine 5-phosphate -> CO2 + UMP | cytosol | 4.1.1.23 | ERR1204060.contigs.RAST.CDS.883 | -
dihydroorotic acid (menaquinone-8) | (S)-dihydroorotate + Menaquinone 8 -> Menaquinol 8 + Orotate | cytosol | 1.3.5.2 | ERR1204060.contigs.RAST.CDS.881 and ERR1204060.contigs.RAST.CDS.882 | -
Uridine Kinase (ATP:Uridine) | ATP + Uridine -> ADP + H+ + UMP | cytosol | 2.7.1.213, 2.7.1.48 | ERR1204060.contigs.RAST.CDS.511 | -
uridine kinase (GTP:Uridine) | GTP + Uridine -> GDP + H+ + UMP | cytosol | 2.7.1.48 | ERR1204060.contigs.RAST.CDS.511 | -
uridine kinase (ITP:Uridine) | ITP(3-) + Uridine -> H+ + IDP(3-) + UMP | cytosol | 2.7.1.48 | ERR1204060.contigs.RAST.CDS.511 | -
yUMP synthetase | alpha-D-Ribose 5-phosphate + uracil <-> H2O + Pseudouridine 5-phosphate | cytosol | 4.2.1.70 | (ERR1204060.contigs.RAST.CDS.2810 and (ERR1204060.contigs.RAST.CDS.1357 or ERR1204060.contigs.RAST.CDS.1960 or ERR1204060.contigs.RAST.CDS.1480)) or unknown genes and ERR1204060.contigs.RAST.CDS.2745 and ERR1204060.contigs.RAST.CDS.2750 and (ERR1204060.contigs.RAST.CDS.522 or ERR1204060.contigs.RAST.CDS.2793 or ERR1204060.contigs.RAST.CDS.126) and unknown gene) | -

Subsystem: Pyrimidine synthesis